Pyruvate metabolism in an organism or community that the file does not name
Subsystem of 868_or_mb1_mdr_rdr_dp_mb2_lib_bz_fix (JorgeAEP/JorgeEspejel_MasterThesis), a genome-scale metabolic model of an organism or community that the file does not name. It holds 16 reactions and 16 genes.
The model file names no subsystems; reactions are grouped by the subsystem or pathway that their identifiers have in BiGG, VMH, KEGG or MetaCyc, so a group may be only a fragment of its pathway.

reaction | equation | compartment | EC | gene rule | PMID
AADb | Acetate + ATP <=> Diphosphate + Acetyl-adenylate | cytosol | - | NCJNGA_01608 | -
AADa | CoA + Acetyl-adenylate <=> Acetyl-CoA + AMP | cytosol | - | NCJNGA_01608 | -
PTAr: Phosphotransacetylase | Acetyl-CoA + Phosphate <=> Acetyl phosphate + CoA | cytosol | 2.3.1.8 | NCJNGA_00097 or NCJNGA_01399 | -
ACKr: Acetate kinase | Acetate + ATP <=> Acetyl phosphate + ADP | cytosol | 2.7.2.1, 2.7.2.15 | NCJNGA_00098 | -
SUCOAACTr: Succinyl-CoA:acetate CoA transferase | Acetate + Succinyl-CoA <=> Acetyl-CoA + Succinate | cytosol | 2.8.3.18 | NCJNGA_04021 | -
ACLS_d: 2-alpha-Hydroxyethylthiamine diphosphate lipoamide | Lipoamide + Hydroxy ethyl Thiamin diphosphate <=> Thiamine diphosphate + S-Acetyldihydrolipoamide | cytosol | - | NCJNGA_04458 | -
ACS: Acetyl-CoA synthetase | Acetate + ATP + CoA => Acetyl-CoA + AMP + Diphosphate | cytosol | 6.2.1.1 | NCJNGA_00432 or NCJNGA_01608 or NCJNGA_02782 | -
ALCD22_L: Alcohol dehydrogenase (L-lactaldehyde) | L-Lactaldehyde + NAD+ <=> H+ + Methylglyoxal + NADH | cytosol | 1.1.1.21, 1.1.1.6, 1.1.1.78 | NCJNGA_01108 | -
ALCD2x: Alcohol dehydrogenase (ethanol) | Ethanol + NAD+ <=> Acetaldehyde + H+ + NADH | cytosol | 1.1.1.1, 1.1.1.71 | NCJNGA_01108 or NCJNGA_03172 | -
ALR3: Aldose reductase (acetol) | Acetol cytosol + H+ + NADPH => (S)-Propane-1,2-diol + NADP+ | cytosol | - | - | -
LALDO: D-Lactaldehyde NAD+ oxidoreductase (glutathione-formylating) | Reduced glutathione + D-Lactaldehyde + NAD+ <=> H+ + (R)-S-Lactoylglutathione + NADH | cytosol | - | NCJNGA_01108 | -
L_LACD: L LACD | L-Lactate + 2 Ferricytochrome c C42H52FeN8O6S2 => Pyruvate + 2 Ferrocytochrome c C42H53FeN8O6S2 + 2 H+ | cytosol | - | NCJNGA_02453 | -
LDH_D: D-lactate dehydrogenase | D-Lactate + NAD+ <=> H+ + NADH + Pyruvate | cytosol | 1.1.1.28 | NCJNGA_00665 or NCJNGA_01008 | -
LacR: Lactate racemase | L-Lactate <=> D-Lactate | cytosol | 5.1.2.1 | - | -
NAabcO: Sodium transport out via ABC system | ATP [cytosol] + H2O [cytosol] + Sodium [cytosol] => ADP [cytosol] + H+ [cytosol] + Sodium [extracellular space] + Phosphate [cytosol] | several | 3.6.3.15, 3.6.3.7 | NCJNGA_00686 and NCJNGA_00687 | -
OAADC: Oxaloacetate decarboxylase | H+ + Oxaloacetate => CO2 + Pyruvate | cytosol | 1.1.1.38, 1.1.1.40, 4.1.1.3 | NCJNGA_03393 | -

Genes: NCJNGA_01608, NCJNGA_00098, NCJNGA_04458, NCJNGA_00432, NCJNGA_02782, NCJNGA_01108, NCJNGA_03172, NCJNGA_00665, NCJNGA_01008, NCJNGA_02453, NCJNGA_00686, NCJNGA_00687, NCJNGA_03393, NCJNGA_00097, NCJNGA_01399, NCJNGA_04021